Transport, extracellular in Streptococcus agalactiae GB00555 (part 3 of 3)
Subsystem of AGORA2 Streptococcus agalactiae GB00555, a genome-scale metabolic model of Streptococcus agalactiae GB00555, version 2.01. It holds 462 reactions and 130 genes.

reaction | equation | compartment | EC | gene rule | PMID
Sodium Proton Antiporter (H:Na Is 1:1) | H+ [extracellular space] + Sodium [cytosol] <=> H+ [cytosol] + Sodium [extracellular space] | several | - | (SAG0328_RS111405 or SAG0328_RS118830) or ((SAG0328_RS118830 or SAG0328_RS111405) and unknown gene) | -
Transport of Ammonium ion | Ammonium [extracellular space] <=> Ammonium [cytosol] | several | 3.2.1.18 | - | -
Glucuronate transport in via proton symport Nisoldipine (M5) Glucuronide | H+ [extracellular space] + Nisoldipine (M5) Glucuronide [extracellular space] => H+ [cytosol] + Nisoldipine (M5) Glucuronide [cytosol] | several | - | - | -
beta-glucuronidase reaction product export Nisoldipine (M5) | Nisoldipine (M5) [cytosol] => Nisoldipine (M5) [extracellular space] | several | - | - | -
Glucuronate transport in via proton symport Norverapamil Glucuronide | H+ [extracellular space] + Norverapamil Glucuronide [extracellular space] => H+ [cytosol] + Norverapamil Glucuronide [cytosol] | several | - | - | -
beta-glucuronidase reaction product export Norverapamil | Norverapamil [cytosol] => Norverapamil [extracellular space] | several | - | - | -
Glucuronate transport in via proton symport N-Hydroxylated Phenacetin Glucuronide | N-Hydroxylated Phenacetin Glucuronide [extracellular space] + H+ [extracellular space] => N-Hydroxylated Phenacetin Glucuronide [cytosol] + H+ [cytosol] | several | - | - | -
beta-glucuronidase reaction product export N-Hydroxylated Phenacetin | N-Hydroxylated Phenacetin [cytosol] => N-Hydroxylated Phenacetin [extracellular space] | several | - | - | -
O2 transport in via diffusion | O2 [extracellular space] => O2 [cytosol] | several | - | - | -
Glucuronate transport in via proton symport O-Desmethylepigalantamine Glucuronide | H+ [extracellular space] + O-Desmethylepigalantamine Glucuronide [extracellular space] => H+ [cytosol] + O-Desmethylepigalantamine Glucuronide [cytosol] | several | - | - | -
beta-glucuronidase reaction product export O-Desmethylepigalantamine | O-Desmethylepigalantamine [cytosol] => O-Desmethylepigalantamine [extracellular space] | several | - | - | -
Glucuronate transport in via proton symport O-Desmethylgalantamine Glucuronide | H+ [extracellular space] + O-Desmethylgalantamine Glucuronide [extracellular space] => H+ [cytosol] + O-Desmethylgalantamine Glucuronide [cytosol] | several | - | - | -
beta-glucuronidase reaction product export O-Desmethylgalantamine | O-Desmethylgalantamine [cytosol] => O-Desmethylgalantamine [extracellular space] | several | - | - | -
Glucuronate transport in via proton symport Etravarine Monohydroxylated Glucuronide (M7) | H+ [extracellular space] + Etravarine Monohydroxylated Glucuronide (M7) [extracellular space] => H+ [cytosol] + Etravarine Monohydroxylated Glucuronide (M7) [cytosol] | several | - | - | -
beta-glucuronidase reaction product export Etravarine Monohydroxylated (M1  M2  M3) | Etravarine Monohydroxylated (M1, M2, M3) [cytosol] => Etravarine Monohydroxylated (M1, M2, M3) [extracellular space] | several | - | - | -
Glucuronate transport in via proton symport Phenobarbital O-Glucuronide | H+ [extracellular space] + Phenobarbital O-Glucuronide [extracellular space] => H+ [cytosol] + Phenobarbital O-Glucuronide [cytosol] | several | - | - | -
beta-glucuronidase reaction product export P-Hydroxyphenobarbital | P-Hydroxyphenobarbital [cytosol] => P-Hydroxyphenobarbital [extracellular space] | several | - | - | -
L-phenylalanine reversible transport via proton symport | H+ [extracellular space] + L-phenylalanine [extracellular space] <=> H+ [cytosol] + L-phenylalanine [cytosol] | several | - | - | -
Glucuronate transport in via proton symport 3-(3-Hydroxyphenyl)Propionate Glucuronide | H+ [extracellular space] + 3-(3-Hydroxyphenyl)Propionate Glucuronide [extracellular space] => H+ [cytosol] + 3-(3-Hydroxyphenyl)Propionate Glucuronide [cytosol] | several | - | - | -
beta-glucuronidase reaction product export 3-(3-hydroxyphenyl)propionate | p-hydroxyphenylpropionic acid [cytosol] => p-hydroxyphenylpropionic acid [extracellular space] | several | - | - | -
Glucuronate transport in via proton symport Phenacetin Glucuronide | H+ [extracellular space] + Phenacetin Glucuronide [extracellular space] => H+ [cytosol] + Phenacetin Glucuronide [cytosol] | several | - | - | -
phosphate transport via ABC system | ATP [cytosol] + H2O [cytosol] + phosphate [extracellular space] => ADP [cytosol] + H+ [cytosol] + 2 phosphate [cytosol] | several | 3.6.3.27 | (SAG0328_RS118355 or SAG0328_RS111090) and (SAG0328_RS118350 or SAG0328_RS118345 or SAG0328_RS111095) and (SAG0328_RS118360 or SAG0328_RS111085) and (SAG0328_RS118365 or SAG0328_RS111080) | -
Pantothenate transport via ECF transporter | ATP [cytosol] + H2O [cytosol] + (R)-Pantothenate [extracellular space] => ADP [cytosol] + H+ [cytosol] + phosphate [cytosol] + (R)-Pantothenate [cytosol] | several | - | - | -
Glucuronate transport in via proton symport Probenecid Acyl Beta-D-Glucuronide | H+ [extracellular space] + Probenecid Acyl Beta-D-Glucuronide [extracellular space] => H+ [cytosol] + Probenecid Acyl Beta-D-Glucuronide [cytosol] | several | - | - | -
beta-glucuronidase reaction product export Probenecid | Probenecid [cytosol] => Probenecid [extracellular space] | several | - | - | -
Glucuronate transport in via proton symport Prontosil Glucuronide | H+ [extracellular space] + Prontosil Glucuronide [extracellular space] => H+ [cytosol] + Prontosil Glucuronide [cytosol] | several | - | - | -
beta-glucuronidase reaction product export Prontosil | Prontosil [cytosol] => Prontosil [extracellular space] | several | - | - | -
Glucuronate transport in via proton symport Propranolol Glucuronide | H+ [extracellular space] + Propranolol Glucuronide [extracellular space] => H+ [cytosol] + Propranolol Glucuronide [cytosol] | several | - | - | -
beta-glucuronidase reaction product export Propranolol | Propranolol [cytosol] => Propranolol [extracellular space] | several | - | - | -
L-proline transport via ABC system | ATP [cytosol] + H2O [cytosol] + L-proline [extracellular space] => ADP [cytosol] + H+ [cytosol] + phosphate [cytosol] + L-proline [cytosol] | several | - | SAG0328_RS114835 or SAG0328_RS0110805 | -
Glucuronate transport in via proton symport Paroxetine Mii Glucuronide | H+ [extracellular space] + Paroxetine Mii Glucuronide [extracellular space] => H+ [cytosol] + Paroxetine Mii Glucuronide [cytosol] | several | - | - | -
beta-glucuronidase reaction product export Paroxetine Mii | Paroxetine Mii [cytosol] => Paroxetine Mii [extracellular space] | several | - | - | -
Glucuronate transport in via proton symport Paroxetine Mi Glucuronide | H+ [extracellular space] + Paroxetine Mi Glucuronide [extracellular space] => H+ [cytosol] + Paroxetine Mi Glucuronide [cytosol] | several | - | - | -
beta-glucuronidase reaction product export Paroxetine Mi | Paroxetine Mi [cytosol] => Paroxetine Mi [extracellular space] | several | - | - | -
Putrescine-ABC transport | ATP [cytosol] + H2O [cytosol] + Putrescine [extracellular space] => ADP [cytosol] + H+ [cytosol] + phosphate [cytosol] + Putrescine [cytosol] | several | 3.6.3.31 | unknown gene and SAG0328_RS115400 and SAG0328_RS115390 and unknown genes and SAG0328_RS115385 and SAG0328_RS115395 | -
Glucuronate transport in via proton symport pitavastatin-glucuronide | H+ [extracellular space] + pitavastatin-glucuronide [extracellular space] => H+ [cytosol] + pitavastatin-glucuronide [cytosol] | several | - | - | -
beta-glucuronidase reaction product export pitavastatin | pitavastatin [cytosol] => pitavastatin [extracellular space] | several | - | - | -
Glucuronate transport in via proton symport pravastatin glucuronide | H+ [extracellular space] + pravastatin glucuronide [extracellular space] => H+ [cytosol] + pravastatin glucuronide [cytosol] | several | - | - | -
beta-glucuronidase reaction product export pravastatin | pravastatin [cytosol] => pravastatin [extracellular space] | several | - | - | -
Ubiquinone-8 uptake via ABC transporter | ATP [cytosol] + H2O [cytosol] + Ubiquinone-8 [extracellular space] => ADP [cytosol] + H+ [cytosol] + phosphate [cytosol] + Ubiquinone-8 [cytosol] | several | - | - | -
Glucuronate transport in via proton symport Lactam N-Glucuronide Of R406 | H+ [extracellular space] + Lactam N-Glucuronide Of R406 [extracellular space] => H+ [cytosol] + Lactam N-Glucuronide Of R406 [cytosol] | several | - | - | -
beta-glucuronidase reaction product export R406 | R406 [cytosol] => R406 [extracellular space] | several | - | - | -
Glucuronate transport in via proton symport Glucuronide R529 | H+ [extracellular space] + Glucuronide R529 [extracellular space] => H+ [cytosol] + Glucuronide R529 [cytosol] | several | - | - | -
beta-glucuronidase reaction product export R529 | R529 [cytosol] => R529 [extracellular space] | several | - | - | -
beta-glucuronidase reaction product export regorafenib | Regorafenib [cytosol] => Regorafenib [extracellular space] | several | - | - | -
Glucuronate transport in via proton symport Repaglinide Acyl-Beta-D-Glucuronide | H+ [extracellular space] + Repaglinide Acyl-Beta-D-Glucuronide [extracellular space] => H+ [cytosol] + Repaglinide Acyl-Beta-D-Glucuronide [cytosol] | several | - | - | -
beta-glucuronidase reaction product export Repaglinide | Repaglinide [cytosol] => Repaglinide [extracellular space] | several | - | - | -
riboflavin transport in via proton symport reversible | H+ [extracellular space] + Riboflavin [extracellular space] <=> H+ [cytosol] + Riboflavin [cytosol] | several | - | SAG0328_RS116825 | -
Glucuronate transport in via proton symport SKF 104557 Carbamyl Glucuronide | H+ [extracellular space] + SKF 104557 Carbamyl Glucuronide [extracellular space] => H+ [cytosol] + SKF 104557 Carbamyl Glucuronide [cytosol] | several | - | - | -
beta-glucuronidase reaction product export SKF 104557  (N-Despropyl Ropinirole) | SKF 104557 (N-Despropyl Ropinirole) [cytosol] => SKF 104557 (N-Despropyl Ropinirole) [extracellular space] | several | - | - | -
Glucuronate transport in via proton symport SKF 96990 Glucuronide | H+ [extracellular space] + SKF 96990 Glucuronide [extracellular space] => H+ [cytosol] + SKF 96990 Glucuronide [cytosol] | several | - | - | -
beta-glucuronidase reaction product export SKF 96990 | SKF 96990 [cytosol] => SKF 96990 [extracellular space] | several | - | - | -
Glucuronate transport in via proton symport SKF 89124 Glucuronide | H+ [extracellular space] + SKF 89124 Glucuronide [extracellular space] => H+ [cytosol] + SKF 89124 Glucuronide [cytosol] | several | - | - | -
beta-glucuronidase reaction product export Hydroxy Ropinirole | Hydroxy Ropinirole [cytosol] => Hydroxy Ropinirole [extracellular space] | several | - | - | -
Glucuronate transport in via proton symport rosuvastatin-glucuronide | H+ [extracellular space] + rosuvastatin-glucuronide [extracellular space] => H+ [cytosol] + rosuvastatin-glucuronide [cytosol] | several | - | - | -
beta-glucuronidase reaction product export rosuvastatin | rosuvastatin [cytosol] => rosuvastatin [extracellular space] | several | - | - | -
Glucuronate transport in via proton symport R-6-Hydroxywarfarin Glucuronate | R-6-Hydroxywarfarin Glucuronate [extracellular space] + H+ [extracellular space] => R-6-Hydroxywarfarin Glucuronate [cytosol] + H+ [cytosol] | several | - | - | -
beta-glucuronidase reaction product export R-6-Hydroxywarfarin | R-6-Hydroxywarfarin [cytosol] => R-6-Hydroxywarfarin [extracellular space] | several | - | - | -
Glucuronate transport in via proton symport R-7-Hydroxy Warfarin Glucuronate | R-7-Hydroxy Warfarin Glucuronate [extracellular space] + H+ [extracellular space] => R-7-Hydroxy Warfarin Glucuronate [cytosol] + H+ [cytosol] | several | - | - | -
beta-glucuronidase reaction product export R-7-Hydroxywarfarin | R-7-Hydroxywarfarin [cytosol] => R-7-Hydroxywarfarin [extracellular space] | several | - | - | -
Glucuronate transport in via proton symport R-8-Hydroxywarfarin Glucuronate | R-8-Hydroxywarfarin Glucuronate [extracellular space] + H+ [extracellular space] => R-8-Hydroxywarfarin Glucuronate [cytosol] + H+ [cytosol] | several | - | - | -
beta-glucuronidase reaction product export R-8-Hydroxywarfarin | R-8-Hydroxywarfarin [cytosol] => R-8-Hydroxywarfarin [extracellular space] | several | - | - | -
salicin transport via PEP:Pyr PTS | Phosphoenolpyruvate [cytosol] + Salicin [extracellular space] => Pyruvate [cytosol] + Salicin 6-phosphate [cytosol] | several | - | unknown gene and (SAG0328_RS112550 or SAG0328_RS119530) and SAG0328_RS119380 and (SAG0328_RS112550 or SAG0328_RS119530) and (SAG0328_RS119530 or SAG0328_RS112550) | -
D sorbitol transport via PEPPyr PTS | Phosphoenolpyruvate [cytosol] + D-glucitol [extracellular space] => Pyruvate [cytosol] + D-Sorbitol 6-phosphate [cytosol] | several | - | SAG0328_RS119380 and unknown genes | -
beta-glucuronidase reaction product export Sb-611855 (Intermediate Of M3) | Sb-611855 (Intermediate Of M3) [cytosol] => Sb-611855 (Intermediate Of M3) [extracellular space] | several | - | - | -
beta-glucuronidase reaction product export Sb_Y (Intermediate Of M4) | Sb_Y (Intermediate Of M4) [cytosol] => Sb_Y (Intermediate Of M4) [extracellular space] | several | - | - | -
Glucuronate transport in via proton symport SCH 488128 | H+ [extracellular space] + SCH 488128 [extracellular space] => H+ [cytosol] + SCH 488128 [cytosol] | several | - | - | -
Glucuronate transport in via proton symport SCH 57871 Glucuronide | H+ [extracellular space] + SCH 57871 Glucuronide [extracellular space] => H+ [cytosol] + SCH 57871 Glucuronide [cytosol] | several | - | - | -
beta-glucuronidase reaction product export SCH 57871 | SCH 57871 [cytosol] => SCH 57871 [extracellular space] | several | - | - | -
L-serine reversible transport via proton symport | H+ [extracellular space] + L-serine [extracellular space] <=> H+ [cytosol] + L-serine [cytosol] | several | - | - | -
Glucuronate transport in via proton symport Nw 1689 Acyl Glucuronide | H+ [extracellular space] + Nw 1689 Acyl Glucuronide [extracellular space] => H+ [cytosol] + Nw 1689 Acyl Glucuronide [cytosol] | several | - | - | -
beta-glucuronidase reaction product export Nw 1689 (N-Dealkylated Safinamide) | Nw 1689 (N-Dealkylated Safinamide) [cytosol] => Nw 1689 (N-Dealkylated Safinamide) [extracellular space] | several | - | - | -
Glucuronate transport in via proton symport Sulfathiazole Glucuronide | H+ [extracellular space] + Sulfathiazole Glucuronide [extracellular space] => H+ [cytosol] + Sulfathiazole Glucuronide [cytosol] | several | - | - | -
beta-glucuronidase reaction product export Sulfathiazole | Sulfathiazole [cytosol] => Sulfathiazole [extracellular space] | several | - | - | -
Glucuronate transport in via proton symport simvastatin-acyl-glucuronide | H+ [extracellular space] + simvastatin-acyl-glucuronide [extracellular space] => H+ [cytosol] + simvastatin-acyl-glucuronide [cytosol] | several | - | - | -
Glucuronate transport in via proton symport 2-Sulfamoylacetylphenol Glucuronide | H+ [extracellular space] + 2-Sulfamoylacetylphenol Glucuronide [extracellular space] => H+ [cytosol] + 2-Sulfamoylacetylphenol Glucuronide [cytosol] | several | - | - | -
beta-glucuronidase reaction product export 2-Sulfamoylacetylphenol | 2-Sulfamoylacetylphenol [cytosol] => 2-Sulfamoylacetylphenol [extracellular space] | several | - | - | -
beta-glucuronidase reaction product export simvastatin dihydroxy acid form | simvastatin dihydroxy acid form [cytosol] => simvastatin dihydroxy acid form [extracellular space] | several | - | - | -
Glucuronate transport in via proton symport SN38 glucuronide | H+ [extracellular space] + SN38 glucuronide [extracellular space] => H+ [cytosol] + SN38 glucuronide [cytosol] | several | - | - | -
beta-glucuronidase reaction product export SN-38 (active metabolite of irinotecan) | SN-38 [cytosol] => SN-38 [extracellular space] | several | - | - | -
sulfate transport in via proton symport | H+ [extracellular space] + sulfate [extracellular space] <=> H+ [cytosol] + sulfate [cytosol] | several | - | - | -
spermidine transport via ABC system | ATP [cytosol] + H2O [cytosol] + Spermidine [extracellular space] => ADP [cytosol] + H+ [cytosol] + phosphate [cytosol] + Spermidine [cytosol] | several | 3.6.3.31 | unknown genes and SAG0328_RS115385 and SAG0328_RS115395 and SAG0328_RS115400 and SAG0328_RS115390 | -
Glucuronate transport in via proton symport Sulfinpyrazone Glucuronide | H+ [extracellular space] + Sulfinpyrazone Glucuronide [extracellular space] => H+ [cytosol] + Sulfinpyrazone Glucuronide [cytosol] | several | - | - | -
Glucuronate transport in via proton symport Sulfinpyrazone Sulfone Glucuronide | H+ [extracellular space] + Sulfinpyrazone Sulfone Glucuronide [extracellular space] => H+ [cytosol] + Sulfinpyrazone Sulfone Glucuronide [cytosol] | several | - | - | -
beta-glucuronidase reaction product export Sulfinpyrazone Sulfone | Sulfinpyrazone Sulfone [cytosol] => Sulfinpyrazone Sulfone [extracellular space] | several | - | - | -
beta-glucuronidase reaction product export Sulfinpyrazone | Sulfinpyrazone [cytosol] => Sulfinpyrazone [extracellular space] | several | - | - | -
Glucuronate transport in via proton symport Sitagliptin M3 (Ether Glucuronide Conjugate Of A Hydroxylated Derivative) | H+ [extracellular space] + Sitagliptin M3 (Ether Glucuronide Conjugate Of A Hydroxylated Derivative) [extracellular space] => H+ [cytosol] + Sitagliptin M3 (Ether Glucuronide Conjugate Of A Hydroxylated Derivative) [cytosol] | several | - | - | -
Glucuronate transport in via proton symport Sitagliptin M4 (N-Carbomyl Glucuronide Conjugate) | H+ [extracellular space] + Sitagliptin M4 (N-Carbomyl Glucuronide Conjugate) [extracellular space] => H+ [cytosol] + Sitagliptin M4 (N-Carbomyl Glucuronide Conjugate) [cytosol] | several | - | - | -
beta-glucuronidase reaction product export Sitagliptin | Sitagliptin [cytosol] => Sitagliptin [extracellular space] | several | - | - | -
Succinate transport via diffusion | Succinate [cytosol] <=> Succinate [extracellular space] | several | - | - | -
sucrose transport via PEP:Pyr PTS | Phosphoenolpyruvate [cytosol] + Sucrose [extracellular space] => Pyruvate [cytosol] + Sucrose 6-phosphate [cytosol] | several | 2.7.1.69 | SAG0328_RS119380 and SAG0328_RS116015 and unknown gene and SAG0328_RS116015 | -
Glucuronate transport in via proton symport S-4-Hydroxywarfarin Glucuronate | S-4-Hydroxywarfarin Glucuronate [extracellular space] + H+ [extracellular space] => S-4-Hydroxywarfarin Glucuronate [cytosol] + H+ [cytosol] | several | - | - | -
beta-glucuronidase reaction product export S-4-Hydroxywarfarin | S-4-Hydroxywarfarin [cytosol] => S-4-Hydroxywarfarin [extracellular space] | several | - | - | -
Glucuronate transport in via proton symport S-6-Hydroxywarfarin Glucuronate | S-6-Hydroxywarfarin Glucuronate [extracellular space] + H+ [extracellular space] => S-6-Hydroxywarfarin Glucuronate [cytosol] + H+ [cytosol] | several | - | - | -
beta-glucuronidase reaction product export S-6-Hydroxywarfarin | S-6-Hydroxywarfarin [cytosol] => S-6-Hydroxywarfarin [extracellular space] | several | - | - | -
Glucuronate transport in via proton symport N-(2-Methyl-3-Chlorophenyl)-Anthranilic Acid | H+ [extracellular space] + N-(2-Methyl-3-Chlorophenyl)-Anthranilic Acid [extracellular space] => H+ [cytosol] + N-(2-Methyl-3-Chlorophenyl)-Anthranilic Acid [cytosol] | several | - | - | -
Glucuronate transport in via proton symport Troglitazone Glucuronide | H+ [extracellular space] + Troglitazone Glucuronide [extracellular space] => H+ [cytosol] + Troglitazone Glucuronide [cytosol] | several | - | - | -
beta-glucuronidase reaction product export Troglitazone | Troglitazone [cytosol] => Troglitazone [extracellular space] | several | - | - | -
thiamine transport via ABC system | ATP [cytosol] + H2O [cytosol] + Thiamin [extracellular space] => ADP [cytosol] + H+ [cytosol] + phosphate [cytosol] + Thiamin [cytosol] | several | - | 1154919.3.350.peg | -
L-threonine reversible transport via proton symport | H+ [extracellular space] + L-threonine [extracellular space] <=> H+ [cytosol] + L-threonine [cytosol] | several | - | - | -
beta-glucuronidase reaction product export thiomethyl-sulphoxide-conjugate-acetaminophen | thiomethyl-sulphoxide-conjugate-acetaminophen [cytosol] => thiomethyl-sulphoxide-conjugate-acetaminophen [extracellular space] | several | - | - | -
beta-glucuronidase reaction product export Tolfenamic Acid 1A | Tolfenamic Acid 1A [cytosol] => Tolfenamic Acid 1A [extracellular space] | several | - | - | -
beta-glucuronidase reaction product export Tolfenamic Acid 1B | Tolfenamic Acid 1B [cytosol] => Tolfenamic Acid 1B [extracellular space] | several | - | - | -
beta-glucuronidase reaction product export Tolfenamic Acid 1X | Tolfenamic Acid 1X [cytosol] => Tolfenamic Acid 1X [extracellular space] | several | - | - | -
beta-glucuronidase reaction product export Tolfenamic Acid 2A | Tolfenamic Acid 2A [cytosol] => Tolfenamic Acid 2A [extracellular space] | several | - | - | -
beta-glucuronidase reaction product export Tolfenamic Acid 2 | Tolfenamic Acid 2 [cytosol] => Tolfenamic Acid 2 [extracellular space] | several | - | - | -
beta-glucuronidase reaction product export Tolfenamic Acid 3 | Tolfenamic Acid 3 [cytosol] => Tolfenamic Acid 3 [extracellular space] | several | - | - | -
beta-glucuronidase reaction product export Tolfenamic Acid 4 | Tolfenamic Acid 4 [cytosol] => Tolfenamic Acid 4 [extracellular space] | several | - | - | -
Glucuronate transport in via proton symport N-(2-Hydroxymethyl-3-Chlorophenyl)-Anthranilic Acid | H+ [extracellular space] + N-(2-Hydroxymethyl-3-Chlorophenyl)-Anthranilic Acid [extracellular space] => H+ [cytosol] + N-(2-Hydroxymethyl-3-Chlorophenyl)-Anthranilic Acid [cytosol] | several | - | - | -
Glucuronate transport in via proton symport N-(2-Hydroxymethyl-3-Chloro-4-Hydroxyphenyl)-Anthranilic Acid | H+ [extracellular space] + N-(2-Hydroxymethyl-3-Chloro-4-Hydroxyphenyl)-Anthranilic Acid [extracellular space] => H+ [cytosol] + N-(2-Hydroxymethyl-3-Chloro-4-Hydroxyphenyl)-Anthranilic Acid [cytosol] | several | - | - | -
Glucuronate transport in via proton symport N-(2-Formyl-3-Chlorophenyl) Anthranilic Acid | H+ [extracellular space] + N-(2-Formyl-3-Chlorophenyl) Anthranilic Acid [extracellular space] => H+ [cytosol] + N-(2-Formyl-3-Chlorophenyl) Anthranilic Acid [cytosol] | several | - | - | -
Glucuronate transport in via proton symport Tolfenamic Acid M4A | H+ [extracellular space] + Tolfenamic Acid M4A [extracellular space] => H+ [cytosol] + Tolfenamic Acid M4A [cytosol] | several | - | - | -
Glucuronate transport in via proton symport N-(2-Methyl-3- Chloro-4-Hydroxyphenyl)-Anthranilic Acid | H+ [extracellular space] + N-(2-Methyl-3- Chloro-4-Hydroxyphenyl)-Anthranilic Acid [extracellular space] => H+ [cytosol] + N-(2-Methyl-3- Chloro-4-Hydroxyphenyl)-Anthranilic Acid [cytosol] | several | - | - | -
Glucuronate transport in via proton symport Tolfenamic Acid M5A | H+ [extracellular space] + Tolfenamic Acid M5A [extracellular space] => H+ [cytosol] + Tolfenamic Acid M5A [cytosol] | several | - | - | -
Glucuronate transport in via proton symport Tolfenamic Acid M5B | H+ [extracellular space] + Tolfenamic Acid M5B [extracellular space] => H+ [cytosol] + Tolfenamic Acid M5B [cytosol] | several | - | - | -
Glucuronate transport in via proton symport N-(2-Carboxy-3-Chlorophenyl)-Anthranilic Acid | H+ [extracellular space] + N-(2-Carboxy-3-Chlorophenyl)-Anthranilic Acid [extracellular space] => H+ [cytosol] + N-(2-Carboxy-3-Chlorophenyl)-Anthranilic Acid [cytosol] | several | - | - | -
Glucuronate transport in via proton symport N-(2-Methyl-3-Chloro-4-Metoxyphenyl)-Anthranilic Acid | H+ [extracellular space] + N-(2-Methyl-3-Chloro-4-Metoxyphenyl)-Anthranilic Acid [extracellular space] => H+ [cytosol] + N-(2-Methyl-3-Chloro-4-Metoxyphenyl)-Anthranilic Acid [cytosol] | several | - | - | -
beta-glucuronidase reaction product export Tolfenamic Acid | Tolfenamic Acid [cytosol] => Tolfenamic Acid [extracellular space] | several | - | - | -
Glucuronate transport in via proton symport Telmisartan Glucuronide | H+ [extracellular space] + Telmisartan Glucuronide [extracellular space] => H+ [cytosol] + Telmisartan Glucuronide [cytosol] | several | - | - | -
beta-glucuronidase reaction product export Telmisartan | Telmisartan [cytosol] => Telmisartan [extracellular space] | several | - | - | -
beta-glucuronidase reaction product export thiomethyl-conjugate-acetaminophen | thiomethyl-conjugate-acetaminophen [cytosol] => thiomethyl-conjugate-acetaminophen [extracellular space] | several | - | - | -
Glucuronate transport in via proton symport Tolcapone N-Acetyl Amino Glucuronide | H+ [extracellular space] + Tolcapone N-Acetyl Amino Glucuronide [extracellular space] => H+ [cytosol] + Tolcapone N-Acetyl Amino Glucuronide [cytosol] | several | - | - | -
beta-glucuronidase reaction product export Tolcapone N-Acetyl Amino Metabolite | Tolcapone N-Acetyl Amino Metabolite [cytosol] => Tolcapone N-Acetyl Amino Metabolite [extracellular space] | several | - | - | -
Glucuronate transport in via proton symport Tolcapone Amine Glucuronide | H+ [extracellular space] + Tolcapone Amine Glucuronide [extracellular space] => H+ [cytosol] + Tolcapone Amine Glucuronide [cytosol] | several | - | - | -
beta-glucuronidase reaction product export Tolcapone Amine Derivative | Tolcapone Amine Derivative [cytosol] => Tolcapone Amine Derivative [extracellular space] | several | - | - | -
Glucuronate transport in via proton symport Tolcapone 3-Beta-D-Glucuronide | H+ [extracellular space] + Tolcapone 3-Beta-D-Glucuronide [extracellular space] => H+ [cytosol] + Tolcapone 3-Beta-D-Glucuronide [cytosol] | several | - | - | -
beta-glucuronidase reaction product export Tolcapone?è | Tolcapone [cytosol] => Tolcapone [extracellular space] | several | - | - | -
beta-glucuronidase reaction product export Tempol Hydroxylamine | Tempol Hydroxylamine [cytosol] => Tempol Hydroxylamine [extracellular space] | several | - | - | -
Glucuronate transport in via proton symport Tempol 1-O-Glucuronide And 4-O-Glucoside | H+ [extracellular space] + Tempol 1-O-Glucuronide And 4-O-Glucoside [extracellular space] => H+ [cytosol] + Tempol 1-O-Glucuronide And 4-O-Glucoside [cytosol] | several | - | - | -
Glucuronate transport in via proton symport Tempol 4-O-Glucuronide | H+ [extracellular space] + Tempol 4-O-Glucuronide [extracellular space] => H+ [cytosol] + Tempol 4-O-Glucuronide [cytosol] | several | - | - | -
beta-glucuronidase reaction product export Tempol 4-O-Glucoside | Tempol 4-O-Glucoside [cytosol] => Tempol 4-O-Glucoside [extracellular space] | several | - | - | -
trehalose transport via PEP:Pyr PTS | Phosphoenolpyruvate [cytosol] + Trehalose [extracellular space] => Pyruvate [cytosol] + alpha,alpha-Trehalose 6-phosphate [cytosol] | several | 2.7.1.69 | SAG0328_RS113615 and SAG0328_RS119380 and SAG0328_RS113615 and unknown gene | -
L-tryptophan reversible transport via proton symport | H+ [extracellular space] + L-tryptophan [extracellular space] <=> H+ [cytosol] + L-tryptophan [cytosol] | several | - | - | -
Glucuronate transport in via proton symport thiomethyl-sulphoxide-acetaminophen-glucuronide | H+ [extracellular space] + thiomethyl-sulphoxide-acetaminophen-glucuronide [extracellular space] => H+ [cytosol] + thiomethyl-sulphoxide-acetaminophen-glucuronide [cytosol] | several | - | - | -
L-tyrosine reversible transport via proton symport | H+ [extracellular space] + L-tyrosine [extracellular space] <=> H+ [cytosol] + L-tyrosine [cytosol] | several | - | - | -
uracil transport in via proton symport | H+ [extracellular space] + uracil [extracellular space] => H+ [cytosol] + uracil [cytosol] | several | - | WP_000174081.1 or SAG0328_RS115550 | -
L-valine transport via ABC system | ATP [cytosol] + H2O [cytosol] + L-valine [extracellular space] => ADP [cytosol] + H+ [cytosol] + phosphate [cytosol] + L-valine [cytosol] | several | - | 1154919.3.948_24.peg or 1154919.3.949_25.peg or 1154919.3.950_26.peg or 1154919.3.951_23.peg or 1154919.3.952_22.peg | -
L-valine reversible transport via proton symport | H+ [extracellular space] + L-valine [extracellular space] <=> H+ [cytosol] + L-valine [cytosol] | several | - | SAG0328_RS116270 or SAG0328_RS120325 | -
L-Valine Transport in via Sodium Symport | Sodium [extracellular space] + L-valine [extracellular space] => Sodium [cytosol] + L-valine [cytosol] | several | - | 1154919.3.1003_27.peg | -
xanthine transport in via proton symport | H+ [extracellular space] + Xanthine [extracellular space] => H+ [cytosol] + Xanthine [cytosol] | several | - | 1154919.3.1207.peg | -
Major Facilitator(MFS) TCDB:2.A.1.14.6 | Chloride [extracellular space] <=> Chloride [cytosol] | several | - | SAG0328_RS117430 or SAG0328_RS115755 | -
Transport of 1,4-Dihydroxy-2-naphthoate, hypothetical reaction | 1,4-Dihydroxy-2-naphthoate [extracellular space] <=> 1,4-Dihydroxy-2-naphthoate [cytosol] | several | - | - | -
cadmium transport out via antiport, reversible | Cadmium [cytosol] + H+ [extracellular space] + potassium [extracellular space] <=> Cadmium [extracellular space] + H+ [cytosol] + potassium [cytosol] | several | - | SAG0328_RS120545 | -
potassium transport via uniport reversible (facilitated diffusion) | potassium [extracellular space] <=> potassium [cytosol] | several | - | - | -
potassium proton antiporter irreversible | H+ [extracellular space] + potassium [cytosol] => H+ [cytosol] + potassium [extracellular space] | several | - | SAG0328_RS116300 or (SAG0328_RS116485 or SAG0328_RS116295) | -
Zinc transport out via antiport | H+ [extracellular space] + potassium [extracellular space] + Zinc [cytosol] <=> H+ [cytosol] + potassium [cytosol] + Zinc [extracellular space] | several | - | SAG0328_RS120545 | -
zinc transport via ABC system | ATP [cytosol] + H2O [cytosol] + Zinc [extracellular space] => ADP [cytosol] + H+ [cytosol] + phosphate [cytosol] + Zinc [cytosol] | several | 3.6.3.5 | SAG0328_RS113790 and unknown gene and SAG0328_RS113795 | -
Copper transport via ABC system | ATP [cytosol] + Cu2+ [extracellular space] + H2O [cytosol] => ADP [cytosol] + Cu2+ [cytosol] + H+ [cytosol] + phosphate [cytosol] | several | 3.6.3.4 | SAG0328_RS112040 | -
Copper export via ATPase | ATP [cytosol] + Cu2+ [cytosol] + H2O [cytosol] => ADP [cytosol] + Cu2+ [extracellular space] + H+ [cytosol] + phosphate [cytosol] | several | 3.6.3, 3.6.3.4 | SAG0328_RS112040 | -
Glucuronate transport in via proton symport Hesperetin 3-O-Glucuronide (Aglycone Of Hesperidin) | H+ [extracellular space] + Hesperetin 3-O-Glucuronide (Aglycone Of Hesperidin) [extracellular space] => H+ [cytosol] + Hesperetin 3-O-Glucuronide (Aglycone Of Hesperidin) [cytosol] | several | - | - | -
beta-glucuronidase reaction product export Hesperetin 3-O-Glucuronide (Aglycone Of Hesperidin) | Hesperetin 3-O-Glucuronide (Aglycone Of Hesperidin) [cytosol] => Hesperetin 3-O-Glucuronide (Aglycone Of Hesperidin) [extracellular space] | several | - | - | -
Glucuronate transport in via proton symport Hesperetin 7-O-Glucuronide (Aglycone Of Hesperidin) | H+ [extracellular space] + Hesperetin 7-O-Glucuronide (Aglycone Of Hesperidin) [extracellular space] => H+ [cytosol] + Hesperetin 7-O-Glucuronide (Aglycone Of Hesperidin) [cytosol] | several | - | - | -
beta-glucuronidase reaction product export Hesperetin 7-O-Glucuronide (Aglycone Of Hesperidin) | Hesperetin 7-O-Glucuronide (Aglycone Of Hesperidin) [cytosol] => Hesperetin 7-O-Glucuronide (Aglycone Of Hesperidin) [extracellular space] | several | - | - | -
magnesium transport via ABC system | ATP [cytosol] + H2O [cytosol] + magnesium [extracellular space] => ADP [cytosol] + H+ [cytosol] + magnesium [cytosol] + phosphate [cytosol] | several | 3.6.3.2 | - | -
magnesium transport in/out via permease (no H+) | magnesium [cytosol] <=> magnesium [extracellular space] | several | - | (QOR44_RS04195 [WP_000634649.1] or WP_000812121.1) or (SAG0328_RS119125 or SAG0328_RS117880 or SAG0328_RS115945) | -
D-ribose transport out via ABC system | ATP [cytosol] + H2O [cytosol] + D-ribose [cytosol] => ADP [cytosol] + H+ [cytosol] + phosphate [cytosol] + D-ribose [extracellular space] | several | - | SAG0328_RS120970 and SAG0328_RS120985 and SAG0328_RS120975 and SAG0328_RS120980 | -
D-ribose transport via ABC system | ATP [cytosol] + H2O [cytosol] + D-ribose [extracellular space] => ADP [cytosol] + H+ [cytosol] + phosphate [cytosol] + D-ribose [cytosol] | several | 3.6.3.17 | SAG0328_RS120980 and SAG0328_RS120985 and SAG0328_RS120975 and SAG0328_RS120970 | -
Glucuronate transport in via proton symport N-(2-Methyl-3-Chloro-5-Hydroxyphenyl)-Anthranilic Acid | H+ [extracellular space] + N-(2-Methyl-3-Chloro-5-Hydroxyphenyl)-Anthranilic Acid [extracellular space] => H+ [cytosol] + N-(2-Methyl-3-Chloro-5-Hydroxyphenyl)-Anthranilic Acid [cytosol] | several | - | - | -
beta-glucuronidase reaction product export N-(2-Methyl-3-Chloro-5-Hydroxyphenyl)-Anthranilic Acid | N-(2-Methyl-3-Chloro-5-Hydroxyphenyl)-Anthranilic Acid [cytosol] => N-(2-Methyl-3-Chloro-5-Hydroxyphenyl)-Anthranilic Acid [extracellular space] | several | - | - | -